One subsystem of SRR9220096.asm1 (Gibbons-Lab/2021_microbiome_course_data), a genome-scale metabolic model of an organism or community that the file does not name: 8 reactions.
The model file names no subsystems; reactions are grouped by the subsystem or pathway that their identifiers have in BiGG, VMH, KEGG or MetaCyc, so a group may be only a fragment of its pathway.

1. Acetamide transport, extracellular
   Acetamide [extracellular space] => Acetamide [cytosol]

2. Release of biotin across the basolatral membrane
   Biotin [cytosol] <=> Biotin [extracellular space]

3. D23APt
   2,3-diaminopropionate [extracellular space] => 2,3-diaminopropionate [cytosol]

4. DH23t
   2,3-Dihydroxybenzoate [cytosol] + H+ [cytosol] => 2,3-dihydroxybenzoate [extracellular space]

5. DHPt
   4,5-dihydroxy-2,3-pentanedione [cytosol] => 4,5-dihydroxy-2,3-pentanedione [extracellular space]

6. IBTOLt
   Isobutanol [cytosol] => Isobutanol [extracellular space]

7. IVALt
   Isovalerate [cytosol] => Isovalerate [extracellular space]

8. Thiamine transprot (passive - red blood cell)
   Thiamin [extracellular space] <=> Thiamin [cytosol]

Subsystem: Transport of unknown mechanism